Membrane Lipid Metabolism in Achromobacter xylosoxidans
Subsystem of Achromobacter xylosoxidans GCA_001815425.1 (cristalzucsd/Achromobacter_xylosoxidans), a genome-scale metabolic model of Achromobacter xylosoxidans. It holds 43 reactions and 39 genes.
The model file names no subsystems; reactions are grouped by the subsystem or pathway that their identifiers have in BiGG, VMH, KEGG or MetaCyc, so a group may be only a fragment of its pathway.

reaction | equation | compartment | EC | gene rule | PMID
Acyl-CoA dehydrogenase (octadecanoyl-CoA) | Stearoyl-CoA (n-C18:0CoA) + Flavin adenine dinucleotide oxidized <=> Flavin adenine dinucleotide reduced + Trans-Octadec-2-enoyl-CoA | cytoplasm | - | G_OFO62001__46__1 [OFO62001.1] | -
3-hydroxyacyl-CoA dehydratase (3-hydroxyoctadecanoyl-CoA) | (S)-3-Hydroxyoctadecanoyl-CoA <=> Trans-Octadec-2-enoyl-CoA + H2O | cytoplasm | 4.2.1.134, 4.2.1.17 | G_OFO58459__46__1 [OFO58459.1] or G_OFO58460__46__1 [OFO58460.1] or G_OFO66760__46__1 [OFO66760.1] or G_OFO66492__46__1 [OFO66492.1] or G_OFO63939__46__1 [OFO63939.1] or G_OFO68643__46__1 [OFO68643.1] or G_OFO59155__46__1 [OFO59155.1] or G_OFO61634__46__1 [OFO61634.1] or G_OFO62003__46__1 [OFO62003.1] or G_OFO62020__46__1 [OFO62020.1] or G_OFO57885__46__1 [OFO57885.1] | -
3-cis-2-trans-enoyl-CoA isomerase | Octadecenoyl-CoA (n-C18:1CoA) <=> Trans-Octadec-2-enoyl-CoA | cytoplasm | 5.3.3.8 | G_OFO62003__46__1 [OFO62003.1] | -
Acyl-CoA dehydrogenase (dodecanoyl-CoA) | Dodecanoyl-CoA (n-C12:0CoA) + Flavin adenine dinucleotide oxidized <=> Flavin adenine dinucleotide reduced + Trans-Dodec-2-enoyl-CoA | cytoplasm | 1.3.99.3, 1.3.99.-, 1.3.3.6, 1.3.8.8, 1.3.8.7 | G_OFO63941__46__1 [OFO63941.1] or G_OFO71223__46__1 [OFO71223.1] | -
3-hydroxyacyl-CoA dehydratase (3-hydroxydodecanoyl-CoA) | (S)-3-Hydroxydodecanoyl-CoA <=> H2O + Trans-Dodec-2-enoyl-CoA | cytoplasm | 4.2.1.17, 4.2.1.74 | G_OFO58459__46__1 [OFO58459.1] or G_OFO58460__46__1 [OFO58460.1] or G_OFO66760__46__1 [OFO66760.1] or G_OFO66492__46__1 [OFO66492.1] or G_OFO63939__46__1 [OFO63939.1] or G_OFO68643__46__1 [OFO68643.1] or G_OFO59155__46__1 [OFO59155.1] or G_OFO61634__46__1 [OFO61634.1] or G_OFO62003__46__1 [OFO62003.1] or G_OFO62020__46__1 [OFO62020.1] or G_OFO57885__46__1 [OFO57885.1] | -
Acyl-CoA dehydrogenase (octanoyl-CoA) | Octanoyl-CoA (n-C8:0CoA) + Flavin adenine dinucleotide oxidized <=> Flavin adenine dinucleotide reduced + Trans-Oct-2-enoyl-CoA | cytoplasm | 1.3.99.3, 1.3.99.-, 1.3.3.6, 1.3.8.8, 1.3.8.7 | G_OFO63941__46__1 [OFO63941.1] or G_OFO71223__46__1 [OFO71223.1] | -
3-hydroxyacyl-CoA dehydratase (3-hydroxyoctanoyl-CoA) | (S)-3-Hydroxyoctanoyl-CoA <=> H2O + Trans-Oct-2-enoyl-CoA | cytoplasm | 4.2.1.17, 4.2.1.74 | G_OFO58459__46__1 [OFO58459.1] or G_OFO58460__46__1 [OFO58460.1] or G_OFO58460__46__1 [OFO58460.1] or G_OFO66760__46__1 [OFO66760.1] or G_OFO66760__46__1 [OFO66760.1] or G_OFO66760__46__1 [OFO66760.1] or G_OFO68643__46__1 [OFO68643.1] or G_OFO68643__46__1 [OFO68643.1] or G_OFO62003__46__1 [OFO62003.1] or G_OFO62005__46__1 [OFO62005.1] or G_OFO62020__46__1 [OFO62020.1] or G_OFO57885__46__1 [OFO57885.1] | -
Acyl-CoA dehydrogenase (hexanoyl-CoA) | Hexanoyl-CoA (n-C6:0CoA) + Flavin adenine dinucleotide oxidized <=> Flavin adenine dinucleotide reduced + Trans-Hex-2-enoyl-CoA | cytoplasm | 1.3.99.3 | G_OFO62001__46__1 [OFO62001.1] | -
3-hydroxyacyl-CoA dehydratase (3-hydroxyhexanoyl-CoA) | (S)-3-Hydroxyhexanoyl-CoA <=> Trans-Hex-2-enoyl-CoA + H2O | cytoplasm | 4.2.1.17, 4.2.1.74 | G_OFO58459__46__1 [OFO58459.1] or G_OFO58460__46__1 [OFO58460.1] or G_OFO58460__46__1 [OFO58460.1] or G_OFO66760__46__1 [OFO66760.1] or G_OFO66760__46__1 [OFO66760.1] or G_OFO66760__46__1 [OFO66760.1] or G_OFO68643__46__1 [OFO68643.1] or G_OFO68643__46__1 [OFO68643.1] or G_OFO62003__46__1 [OFO62003.1] or G_OFO62005__46__1 [OFO62005.1] or G_OFO62020__46__1 [OFO62020.1] or G_OFO57885__46__1 [OFO57885.1] | -
Acyl-CoA dehydrogenase (decanoyl-CoA) | Decanoyl-CoA (n-C10:0CoA) + Flavin adenine dinucleotide oxidized <=> Flavin adenine dinucleotide reduced + Trans-Dec-2-enoyl-CoA | cytoplasm | 1.3.99.3 | G_OFO62001__46__1 [OFO62001.1] | -
3-hydroxyacyl-CoA dehydratase (3-hydroxydecanoyl-CoA) | (S)-3-Hydroxydecanoyl-CoA <=> Trans-Dec-2-enoyl-CoA + H2O | cytoplasm | 4.2.1.17, 4.2.1.74 | - | -
Acyl-CoA dehydrogenase (tetradecanoyl-CoA) | Tetradecanoyl-CoA (n-C14:0CoA) + Flavin adenine dinucleotide oxidized <=> Flavin adenine dinucleotide reduced + Trans-Tetradec-2-enoyl-CoA | cytoplasm | 1.3.99.3, 1.3.8.9, 1.3.99.-, 1.3.3.6, 1.3.8.8, 1.3.8.7 | G_OFO63941__46__1 [OFO63941.1] or G_OFO71223__46__1 [OFO71223.1] | -
3-hydroxyacyl-CoA dehydratase (3-hydroxytetradecanoyl-CoA) | (S)-3-Hydroxytetradecanoyl-CoA <=> H2O + Trans-Tetradec-2-enoyl-CoA | cytoplasm | 4.2.1.17, 4.2.1.74 | - | -
3-cis-2-trans-enoyl-CoA isomerase | Tetradecenoyl-CoA (n-C14:1CoA) <=> Trans-Tetradec-2-enoyl-CoA | cytoplasm | 5.3.3.8 | G_OFO62003__46__1 [OFO62003.1] | -
3-hydroxyacyl-CoA dehydrogenase (3-oxooctadecanoyl-CoA), peroxisomal | H+ + 3-Oxooctadecanoyl-CoA + Nicotinamide adenine dinucleotide - reduced <=> (S)-3-Hydroxyoctadecanoyl-CoA + Nicotinamide adenine dinucleotide | cytoplasm | 1.1.1.35 | G_OFO58514__46__1 [OFO58514.1] or G_OFO68575__46__1 [OFO68575.1] or G_OFO62005__46__1 [OFO62005.1] or G_OFO71256__46__1 [OFO71256.1] | -
Acetyl-CoA acyltransferase (hexadecanoyl-CoA), (r) | 3-Oxooctadecanoyl-CoA + Coenzyme A <=> Acetyl-CoA + Palmitoyl-CoA (n-C16:0CoA) | cytoplasm | - | G_OFO62002__46__1 [OFO62002.1] or G_OFO63167__46__1 [OFO63167.1] | -
Acetyl-CoA carboxylase | Acetyl-CoA + ATP + Bicarbonate => H+ + ADP + Phosphate + Malonyl CoA | cytoplasm | 6.4.1.2 | (G_OFO70613__46__1 [OFO70613.1] and G_OFO60872__46__1 [OFO60872.1]) or G_OFO66919__46__1 [OFO66919.1] or G_OFO56851__46__1 [OFO56851.1] | -
Malonyl-CoA-ACP transacylase | Malonyl CoA + Acyl carrier protein <=> Malonyl-[acyl-carrier protein] + Coenzyme A | cytoplasm | 2.3.1.85, 2.3.1.86, 2.3.1.0, 2.3.1.39, 2.3.1.- | G_OFO70599__46__1 [OFO70599.1] | -
Beta-ketoacyl-ACP synthase | H+ + Acetyl-ACP + Malonyl-[acyl-carrier protein] => Acetoacetyl-ACP + CO2 + Acyl carrier protein | cytoplasm | 2.3.1.180, 2.3.1.85, 2.3.1.86, 2.3.1.179, 2.3.1.-, 2.3.1.41 | G_OFO70596__46__1 [OFO70596.1] | -
Acetyl-CoA ACP transacylase | Acetyl-CoA + Acyl carrier protein <=> Acetyl-ACP + Coenzyme A | cytoplasm | 2.3.1.180, 2.3.1.85, 2.3.1.86, 2.3.1.179, 2.3.1.-, 2.3.1.38, 2.3.1.41 | G_OFO70596__46__1 [OFO70596.1] or G_OFO70600__46__1 [OFO70600.1] or G_OFO64386__46__1 [OFO64386.1] | -
Malonyl-ACP decarboxylase | H+ + Malonyl-[acyl-carrier protein] => Acetyl-ACP + CO2 | cytoplasm | 4.1.1.87 | G_OFO70596__46__1 [OFO70596.1] | -
Beta-ketoacyl-ACP synthase (2) | H+ + Acetyl-CoA + Malonyl-[acyl-carrier protein] => Acetoacetyl-ACP + Coenzyme A + CO2 | cytoplasm | 2.3.1.180 | G_OFO70600__46__1 [OFO70600.1] | -
Acetyl-CoA C-acyltransferase (tetradecanoyl-CoA) (r) | Acetyl-CoA + Tetradecanoyl-CoA (n-C14:0CoA) <=> 3-Oxohexadecanoyl-CoA + Coenzyme A | cytoplasm | 2.3.1.9, 2.3.1.16, 2.3.1.155 | G_OFO72532__46__1 [OFO72532.1] or G_OFO68617__46__1 [OFO68617.1] or G_OFO61628__46__1 [OFO61628.1] or G_OFO62607__46__1 [OFO62607.1] or G_OFO62562__46__1 [OFO62562.1] or G_OFO62002__46__1 [OFO62002.1] or G_OFO62006__46__1 [OFO62006.1] or G_OFO71224__46__1 [OFO71224.1] or G_OFO63167__46__1 [OFO63167.1] | -
3-hydroxyacyl-CoA dehydrogenase (3-oxohexadecanoyl-CoA) | 3-Oxohexadecanoyl-CoA + H+ + Nicotinamide adenine dinucleotide - reduced <=> Nicotinamide adenine dinucleotide + (S)-3-Hydroxyhexadecanoyl-CoA | cytoplasm | 1.1.1.35, 1.1.1.211 | G_OFO58514__46__1 [OFO58514.1] or G_OFO68575__46__1 [OFO68575.1] or G_OFO62005__46__1 [OFO62005.1] or G_OFO71256__46__1 [OFO71256.1] | -
3-hydroxyacyl-CoA dehydratase (3-hydroxyhexadecanoyl-CoA) | (S)-3-Hydroxyhexadecanoyl-CoA <=> H2O + Trans-Hexadec-2-enoyl-CoA | cytoplasm | 4.2.1.17, 4.2.1.74 | G_OFO62003__46__1 [OFO62003.1] | -
Acyl-CoA dehydrogenase (hexadecanoyl-CoA) | Palmitoyl-CoA (n-C16:0CoA) + Flavin adenine dinucleotide oxidized <=> Flavin adenine dinucleotide reduced + Trans-Hexadec-2-enoyl-CoA | cytoplasm | 1.3.99.3, 1.3.8.9, 1.3.99.-, 1.3.3.6, 1.3.8.8, 1.3.8.7 | G_OFO63941__46__1 [OFO63941.1] or G_OFO71223__46__1 [OFO71223.1] | -
3-cis-2-trans-enoyl-CoA isomerase | Hexadecenoyl-CoA (n-C16:1CoA) <=> Trans-Hexadec-2-enoyl-CoA | cytoplasm | 5.3.3.8 | G_OFO62003__46__1 [OFO62003.1] | -
Acetyl-CoA C-acyltransferase (butanoyl-CoA) (r) | Acetyl-CoA + Butanoyl-CoA <=> 3-Oxohexanoyl-CoA + Coenzyme A | cytoplasm | 2.3.1.9, 2.3.1.16 | G_OFO72532__46__1 [OFO72532.1] or G_OFO68617__46__1 [OFO68617.1] or G_OFO61628__46__1 [OFO61628.1] or G_OFO62607__46__1 [OFO62607.1] or G_OFO62562__46__1 [OFO62562.1] or G_OFO62002__46__1 [OFO62002.1] or G_OFO62006__46__1 [OFO62006.1] or G_OFO71224__46__1 [OFO71224.1] or G_OFO63167__46__1 [OFO63167.1] | -
3-hydroxyacyl-CoA dehydrogenase (3-oxohexanoyl-CoA) | H+ + 3-Oxohexanoyl-CoA + Nicotinamide adenine dinucleotide - reduced <=> Nicotinamide adenine dinucleotide + (S)-3-Hydroxyhexanoyl-CoA | cytoplasm | 1.1.1.35, 1.1.1.211 | G_OFO58514__46__1 [OFO58514.1] or G_OFO68575__46__1 [OFO68575.1] or G_OFO62005__46__1 [OFO62005.1] or G_OFO71256__46__1 [OFO71256.1] | -
Acetyl-CoA C-acyltransferase (hexanoyl-CoA) (r) | Acetyl-CoA + Hexanoyl-CoA (n-C6:0CoA) <=> 3-Oxooctanoyl-CoA + Coenzyme A | cytoplasm | 2.3.1.9 | G_OFO63167__46__1 [OFO63167.1] | -
3-hydroxyacyl-CoA dehydrogenase (3-oxooctanoyl-CoA) | H+ + 3-Oxooctanoyl-CoA + Nicotinamide adenine dinucleotide - reduced <=> Nicotinamide adenine dinucleotide + (S)-3-Hydroxyoctanoyl-CoA | cytoplasm | 1.1.1.35, 1.1.1.211 | G_OFO58514__46__1 [OFO58514.1] or G_OFO68575__46__1 [OFO68575.1] or G_OFO62003__46__1 [OFO62003.1] or G_OFO62005__46__1 [OFO62005.1] or G_OFO71256__46__1 [OFO71256.1] | -
Acetyl-CoA C-acyltransferase (octanoyl-CoA) (r) | Acetyl-CoA + Octanoyl-CoA (n-C8:0CoA) <=> 3-Oxodecanoyl-CoA + Coenzyme A | cytoplasm | 2.3.1.9, 2.3.1.16 | G_OFO72532__46__1 [OFO72532.1] or G_OFO68617__46__1 [OFO68617.1] or G_OFO61628__46__1 [OFO61628.1] or G_OFO62607__46__1 [OFO62607.1] or G_OFO62562__46__1 [OFO62562.1] or G_OFO62002__46__1 [OFO62002.1] or G_OFO62006__46__1 [OFO62006.1] or G_OFO71224__46__1 [OFO71224.1] or G_OFO63167__46__1 [OFO63167.1] | -
3-hydroxyacyl-CoA dehydrogenase (3-oxodecanoyl-CoA) | H+ + 3-Oxodecanoyl-CoA + Nicotinamide adenine dinucleotide - reduced <=> Nicotinamide adenine dinucleotide + (S)-3-Hydroxydecanoyl-CoA | cytoplasm | 1.1.1.35, 1.1.1.211 | G_OFO58514__46__1 [OFO58514.1] or G_OFO68575__46__1 [OFO68575.1] or G_OFO62005__46__1 [OFO62005.1] or G_OFO71256__46__1 [OFO71256.1] | -
Acetyl-CoA C-acyltransferase (decanoyl-CoA) (r) | Acetyl-CoA + Decanoyl-CoA (n-C10:0CoA) <=> 3-Oxododecanoyl-CoA + Coenzyme A | cytoplasm | 2.3.1.9 | G_OFO63167__46__1 [OFO63167.1] | -
3-hydroxyacyl-CoA dehydrogenase (3-oxododecanoyl-CoA) | H+ + 3-Oxododecanoyl-CoA + Nicotinamide adenine dinucleotide - reduced <=> Nicotinamide adenine dinucleotide + (S)-3-Hydroxydodecanoyl-CoA | cytoplasm | 1.1.1.35, 1.1.1.211 | G_OFO58514__46__1 [OFO58514.1] or G_OFO68575__46__1 [OFO68575.1] or G_OFO62005__46__1 [OFO62005.1] or G_OFO71256__46__1 [OFO71256.1] | -
Acetyl-CoA C-acyltransferase (dodecanoyl-CoA) (r) | Acetyl-CoA + Dodecanoyl-CoA (n-C12:0CoA) <=> 3-Oxotetradecanoyl-CoA + Coenzyme A | cytoplasm | 2.3.1.9, 2.3.1.16 | G_OFO72532__46__1 [OFO72532.1] or G_OFO68617__46__1 [OFO68617.1] or G_OFO61628__46__1 [OFO61628.1] or G_OFO62607__46__1 [OFO62607.1] or G_OFO62562__46__1 [OFO62562.1] or G_OFO62002__46__1 [OFO62002.1] or G_OFO62006__46__1 [OFO62006.1] or G_OFO71224__46__1 [OFO71224.1] or G_OFO63167__46__1 [OFO63167.1] | -
3-hydroxyacyl-CoA dehydrogenase (3-oxotetradecanoyl-CoA) | H+ + 3-Oxotetradecanoyl-CoA + Nicotinamide adenine dinucleotide - reduced <=> Nicotinamide adenine dinucleotide + (S)-3-Hydroxytetradecanoyl-CoA | cytoplasm | 1.1.1.35, 1.1.1.211 | G_OFO58514__46__1 [OFO58514.1] or G_OFO68575__46__1 [OFO68575.1] or G_OFO62005__46__1 [OFO62005.1] or G_OFO71256__46__1 [OFO71256.1] | -
Acetyl-CoA C-acetyltransferase | 2 Acetyl-CoA <=> Acetoacetyl-CoA + Coenzyme A | cytoplasm | 2.3.1.9 | G_OFO63167__46__1 [OFO63167.1] | -
3-hydroxyacyl-CoA dehydrogenase (acetoacetyl-CoA) | H+ + Acetoacetyl-CoA + Nicotinamide adenine dinucleotide - reduced <=> (S)-3-Hydroxybutanoyl-CoA + Nicotinamide adenine dinucleotide | cytoplasm | 1.1.1.35 | G_OFO58514__46__1 [OFO58514.1] or G_OFO68575__46__1 [OFO68575.1] or G_OFO62005__46__1 [OFO62005.1] or G_OFO71256__46__1 [OFO71256.1] or G_OFO63098__46__1 [OFO63098.1] or G_OFO62003__46__1 [OFO62003.1] | -
3-hydroxyacyl-CoA dehydratase (3-hydroxybutanoyl-CoA) | (S)-3-Hydroxybutanoyl-CoA <=> H2O + Crotonoyl-CoA | cytoplasm | 4.2.1.150, 4.2.1.17, 4.2.1.55 | G_OFO58459__46__1 [OFO58459.1] or G_OFO58460__46__1 [OFO58460.1] or G_OFO58460__46__1 [OFO58460.1] or G_OFO66760__46__1 [OFO66760.1] or G_OFO66760__46__1 [OFO66760.1] or G_OFO66760__46__1 [OFO66760.1] or G_OFO68643__46__1 [OFO68643.1] or G_OFO68643__46__1 [OFO68643.1] or G_OFO62003__46__1 [OFO62003.1] or G_OFO62005__46__1 [OFO62005.1] or G_OFO62020__46__1 [OFO62020.1] or G_OFO57885__46__1 [OFO57885.1] | -
Acyl-CoA dehydrogenase (butanoyl-CoA) | Flavin adenine dinucleotide reduced + Crotonoyl-CoA => Butanoyl-CoA + Flavin adenine dinucleotide oxidized | cytoplasm | - | G_OFO67582__46__1 [OFO67582.1] | -
Acyl-CoA dehydrogenase (butanoyl-CoA) | Butanoyl-CoA + Flavin adenine dinucleotide oxidized => Flavin adenine dinucleotide reduced + Crotonoyl-CoA | cytoplasm | 1.3.99.3, 1.3.8.1, 1.3.99.-, 1.3.3.6, 1.3.8.7 | G_OFO67582__46__1 [OFO67582.1] or G_OFO71222__46__1 [OFO71222.1] | -
Acetyl-CoA:oxalate CoA-transferase | Acetyl-CoA + Oxalate <=> Acetate + Oxalyl-CoA | cytoplasm | - | G_OFO58515__46__1 [OFO58515.1] | -

Genes: G_OFO70613__46__1, G_OFO60872__46__1, G_OFO66919__46__1, G_OFO56851__46__1, G_OFO70596__46__1, G_OFO58514__46__1, G_OFO68575__46__1, G_OFO62005__46__1, G_OFO71256__46__1, G_OFO58459__46__1, G_OFO58460__46__1, G_OFO66760__46__1, G_OFO68643__46__1, G_OFO62003__46__1, G_OFO62020__46__1, G_OFO57885__46__1, G_OFO70599__46__1, G_OFO70600__46__1, G_OFO64386__46__1, G_OFO72532__46__1, G_OFO68617__46__1, G_OFO61628__46__1, G_OFO62607__46__1, G_OFO62562__46__1, G_OFO62002__46__1, G_OFO62006__46__1, G_OFO71224__46__1, G_OFO63167__46__1, G_OFO66492__46__1, G_OFO63939__46__1, G_OFO59155__46__1, G_OFO61634__46__1, G_OFO63098__46__1, G_OFO63941__46__1, G_OFO71223__46__1, G_OFO62001__46__1, G_OFO67582__46__1, G_OFO71222__46__1, G_OFO58515__46__1